ModelinRefCondition_gthrd_c (bgoli/cbmpy-dev): Transport, Outer Membrane Porin
Organism: an organism or community that the file does not name
44 reactions.
The model file names no subsystems; reactions are grouped by the subsystem or pathway that their identifiers have in BiGG, VMH, KEGG or MetaCyc, so a group may be only a fragment of its pathway.

- Calcium [extracellular space] <-> Calcium [periplasm]. calcium (Ca+2) transport via diffusion (extracellular to periplasm) (EC 3.6.3.8), no gene assigned.
- L-Glutamate [extracellular space] <-> L-Glutamate [periplasm]. L-glutamate transport via diffusion (extracellular to periplasm), no gene assigned.
- Glycine [extracellular space] <-> Glycine [periplasm]. Glycine transport via diffusion (extracellular to periplasm), no gene assigned.
- L-Glutamine [extracellular space] <-> L-Glutamine [periplasm]. L-glutamine transport via diffusion (extracellular to periplasm), no gene assigned.
- Fe2+ [extracellular space] <-> Fe2+ [periplasm]. iron (II) transport via diffusion (extracellular to periplasm), no gene assigned.
- Molybdate [extracellular space] <-> Molybdate [periplasm]. molybdate transport via diffusion (extracellular to periplasm), no gene assigned.
- H2O [extracellular space] <-> H2O [periplasm]. H2O transport via diffusion (extracellular to periplasm), no gene assigned.
- H+ [extracellular space] <-> H+ [periplasm]. proton transport via diffusion (extracellular to periplasm), no gene assigned.
- L-Malate [extracellular space] <-> L-Malate [periplasm]. Malate transport via diffusion (extracellular to periplasm), no gene assigned.
- Pyruvate [extracellular space] <-> Pyruvate [periplasm]. pyruvate transport via diffusion (extracellular to periplasm), no gene assigned.
- 2-Oxoglutarate [extracellular space] <-> 2-Oxoglutarate [periplasm]. alpha-ketoglutarate transport via diffusion (extracellular to periplasm), no gene assigned.
- H2 [extracellular space] <-> H2 [periplasm]. hydrogen transport, no gene assigned.
- Sucrose [extracellular space] <-> Sucrose [periplasm]. sucrose transport transport via diffusion (extracellular to periplasm), no gene assigned.
- D-Glucose [extracellular space] <-> D-Glucose [periplasm]. glucose transport via diffusion (extracellular to periplasm), no gene assigned.
- L-Leucine [extracellular space] <-> L-Leucine [periplasm]. L-leucine transport via diffusion (extracellular to periplasm), no gene assigned.
- Cu2+ [extracellular space] <-> Cu2+ [periplasm]. copper (Cu+2) transport via diffusion (extracellular to periplasm), no gene assigned.
- L-Alanine [extracellular space] <-> L-Alanine [periplasm]. L-alanine transport via diffusion (extracellular to periplasm), no gene assigned.
- Ammonium [extracellular space] <-> Ammonium [periplasm]. ammonia transport via diffusion (extracellular to periplasm), no gene assigned.
- L-Arginine [extracellular space] <-> L-Arginine [periplasm]. L-arginine transport via diffusion (extracellular to periplasm), no gene assigned.
- Sulfate [extracellular space] <-> Sulfate [periplasm]. sulfate transport via diffusion (extracellular to periplasm), no gene assigned.
- Spermidine [extracellular space] <-> Spermidine [periplasm]. spermidine transport via diffusion (extracellular to periplasm), no gene assigned.
- L-Proline [extracellular space] <-> L-Proline [periplasm]. L-proline transport via diffusion (extracellular to periplasm), no gene assigned.
- Putrescine [extracellular space] <-> Putrescine [periplasm]. putrescine transport via diffusion (extracellular to periplasm), no gene assigned.
- Ethanol [extracellular space] <-> Ethanol [periplasm]. Ethanol transport via diffusion (extracellular to periplasm), no gene assigned.
- L-Histidine [extracellular space] <-> L-Histidine [periplasm]. L-histidine transport via diffusion (extracellular to periplasm), no gene assigned.
- O2 [extracellular space] <-> O2 [periplasm]. oxygen transport via diffusion (extracellular to periplasm), no gene assigned.
- Fe3+ [extracellular space] <-> Fe3+ [periplasm]. iron (III) transport via diffusion (extracellular to periplasm), no gene assigned.
- Acetate [extracellular space] <-> Acetate [periplasm]. acetate transport via diffusion (extracellular to periplasm), no gene assigned.
- Mn2+ [extracellular space] <-> Mn2+ [periplasm]. Manganese (Mn+2) transport via diffusion (extracellular to periplasm), no gene assigned.
- Sodium [extracellular space] <-> Sodium [periplasm]. sodium transport via diffusion (extracellular to periplasm), no gene assigned.
- L-Lysine [extracellular space] <-> L-Lysine [periplasm]. L-lysine transport via diffusion (extracellular to periplasm), no gene assigned.
- Urea [extracellular space] <-> Urea [periplasm]. Urea transport via diffusion (extracellular to periplasm), no gene assigned.
- Nitrate [extracellular space] <-> Nitrate [periplasm]. nitrate transport via diffusion (extracellular to periplasm), no gene assigned.
- Fumarate [extracellular space] <-> Fumarate [periplasm]. fumarate transport via diffusion (extracellular to periplasm), no gene assigned.
- D-Fructose [extracellular space] <-> D-Fructose [periplasm]. D-fructose transport via diffusion (extracellular to periplasm), no gene assigned.
- Co2+ [extracellular space] <-> Co2+ [periplasm]. cobalt (Co+2) transport via diffusion (extracellular to periplasm), no gene assigned.
- Succinate [extracellular space] <-> Succinate [periplasm]. succinate transport via diffusion (extracellular to periplasm), no gene assigned.
- Cyanate [extracellular space] <-> Cyanate [periplasm]. Cyanate transport via diffusion (extracellular to periplasm), no gene assigned.
- Phosphate [extracellular space] <-> Phosphate [periplasm]. phosphate transport via diffusion (extracellular to periplasm), no gene assigned.
- Citrate [extracellular space] <-> Citrate [periplasm]. citrate transport via diffusion (extracellular to periplasm), no gene assigned.
- L-Serine [extracellular space] <-> L-Serine [periplasm]. L-serine transport via diffusion (extracellular to periplasm), no gene assigned.
- CO2 [extracellular space] <-> CO2 [periplasm]. CO2 transport via diffusion (extracellular to periplasm), no gene assigned.
- Zinc [extracellular space] <-> Zinc [periplasm]. zinc (Zn+2) transport via diffusion (extracellular to periplasm), no gene assigned.
- magnesium [extracellular space] <-> magnesium [periplasm]. magnesium (Mg+2) transport via diffusion (extracellular to periplasm), no gene assigned.